# Fatty Acid Biosynthesis (SMP0430497)

Organism: Weissella cibaria KACC 11862
Category: Metabolite Pathway / Metabolic
Propagated by homology from SMP0000919

## Description
The fatty acid biosynthesis starts from acetyl-CoA reacting either with a holo-[acp] through a 3-oxoacyl-[acp] synthase 3 resulting in an acetyl-[acp] or react with hydrogen carbonate through an ATP driven acetyl-CoA carboxylase resulting in a malonyl-CoA. Malonyl-CoA reacts with a holo-acp] through a malonyl-CoA-ACP transacylase resulting in a malonyl-[acp]. This compound can react with a KASI protein resulting in an acetyl-[acp]. A malonyl-[acp] can also react with an acetyl-[acp] through KASI and KASII or with acetyl-CoA through a beta-ketoacyl-ACP synthase to produce an acetoacetyl-[acp]. An acetoacetyl-[acp] is also known as a 3-oxoacyl-[acp]. A 3-oxoacyl-[acp] is reduced through a NDPH mediated 3-oxoacyl-[acp] reductase resulting in a (3R)-3-hydroxyacyl-[acp] (R3 hydroxydecanoyl-[acp]) which can either join the fatty acid metabolism, be dehydrated by an 3R-hydroxymyristoyl-[acp] dehydratase to produce a trans-2-enoyl-[acp] or be dehydrated by a hydroxydecanoyl-[acp] to produce a trans-delta2 decenoyl-[acp]. Trans-2-enoyl-[acp] is reduced by a NADH driven enoyl-[acp] reductase resulting in a 2,3,4-saturated fatty acyl-[acp]. This product then reacts with malonyl-[acp] through KASI and KASII resulting in a holo-acyl carrier protein and a 3- oxoacyl-[acp]. Trans-delta2 decenoyl-[acp] reacts with a 3-hydroxydecanoyl-[acp] dehydrase producing a cis-delta 3-decenoyl-ACP. This product then reacts with KASI to produce a 3-oxo-cis-delta5-dodecenoyl-[acp], which in turn is reduced by a NADPH driven 3-oxoacyl-[acp] resulting in a 3R-hydroxy cis delta5-dodecenoyl-acp. This product is dehydrated by a (3R)-hydroxymyristoyl-[acp] dehydratase resulting in a trans-delta 3- cis-delta 5-dodecenoyl-[acp] which in turn is reduced by a NADH driven enoyl-[acp] reductase resulting in a cis-delta5-dodecenoyl-acp which becomes a metabolite of fatty acid metabolism